Vitamin B2 metabolism in Fusobacterium necrophorum subsp funduliforme ATCC 51357
Subsystem of AGORA2 Fusobacterium necrophorum subsp funduliforme ATCC 51357, a genome-scale metabolic model of Fusobacterium necrophorum subsp funduliforme ATCC 51357, version 2.01. It holds 11 reactions and 9 genes.

1. 3,4-Dihydroxy-2-butanone-4-phosphate synthase (DB4PS), EC 4.1.99.12
   D-ribulose 5-phosphate(2-) → 3,4-dihydroxy-2-butanone 4-phosphate + Formate + H+  (cytosol)
   Genes: 1095747.3.1593_6.peg

2. riboflavin synthase (RBFSa), EC 2.5.1.9
   4-(1-D-Ribitylamino)-5-aminouracil + 3,4-dihydroxy-2-butanone 4-phosphate → 6,7-Dimethyl-8-(1-D-ribityl)lumazine + 2 H2O + phosphate  (cytosol)
   Genes: 1095747.3.1590_8.peg

3. riboflavin synthase (RBFSb), EC 2.5.1.9
   2 6,7-Dimethyl-8-(1-D-ribityl)lumazine → 4-(1-D-Ribitylamino)-5-aminouracil + Riboflavin  (cytosol)
   Genes: 1095747.3.1592_10.peg

4. Riboflavin Kinase (RBFK), EC 2.7.1.26
   ATP + Riboflavin → ADP + FMN + H+  (cytosol)
   Genes: 1095747.3.1691_17_19.peg

5. FMN Adenylyltransferase (FMNAT), EC 2.7.7.2
   ATP + FMN + H+ → FAD + Diphosphate  (cytosol)
   Genes: 1095747.3.1691_17_19.peg

6. diaminohydroxyphosphoribosylaminopryrimidine deaminase (25drapp) (DHPPDA2), EC 3.5.4.26
   2,5-Diamino-6-(ribosylamino)-4-(3H)-pyrimidinone 5-phosphate + H2O + H+ → 5-Amino-6-(5-phosphoribosylamino)uracil + Ammonium  (cytosol)
   Genes: 1095747.3.1591_2_5.peg

7. 5-amino-6-(5-phosphoribosylamino)uracil reductase (APRAUR), EC 1.1.1.193
   5-Amino-6-(5-phosphoribosylamino)uracil + H+ + NADPH → 5-Amino-6-(5-phosphoribitylamino)uracil + NADP+  (cytosol)
   Genes: 1095747.3.1591_2_5.peg

8. Ferroxidase (FERO), EC 1.16.3.1
   4 Fe2+ + 4 H+ + O2 → 4 Fe3+ + 2 H2O  (cytosol)
   Genes: HMPREF1049_RS04580

9. GTP cyclohydrolase II (GTPCII), EC 3.5.4.25
   GTP + 3 H2O → 2,5-Diamino-6-hydroxy-4-(5-phosphoribosylamino)-pyrimidine + Formate + 2 H+ + Diphosphate  (cytosol)
   Genes: 1095747.3.1593_6.peg

10. diaminohydroxyphosphoribosylaminopyrimidine deaminase (DHPPDA), EC 3.5.4.26
   2,5-Diamino-6-hydroxy-4-(5-phosphoribosylamino)-pyrimidine + H2O + H+ → 5-Amino-6-(5-phosphoribosylamino)uracil + Ammonium  (cytosol)
   Genes: HMPREF1049_RS07805 and HMPREF1049_RS07805

11. GTP diphosphokinase (GTPDPK), EC 2.7.6.5
   ATP + GTP → AMP + Guanosine 3-diphosphate 5-triphosphate + H+  (cytosol)
   Genes: HMPREF1049_RS05010 or HMPREF1049_RS06860